One subsystem of Path2Models BMID000000142630, a genome-scale metabolic model of Bacillus subtilis subsp. natto (strain BEST195): 1 reaction and 6 genes.
The model assigns no subsystems; reactions are grouped by the KEGG pathway of their KEGG reaction, so a group may be only a fragment of its pathway. Arrows are two-way because the pipeline did not curate directions.

1. Acetyl-CoA:carbon-dioxide ligase (ADP-forming), EC 6.4.1.2
   H(+) + malonyl-CoA(5-) + ADP + phosphate <-> acetyl-CoA(4-) + ATP + bicarbonate  (intracellular)
   Genes: BSNT_03017 or BSNT_03019 or BSNT_03632 or BSNT_03633 or BSNT_04266 or BSNT_04267

Subsystem: Tetracycline biosynthesis